One subsystem of Gut microbiome atlas model msp_0030, a genome-scale metabolic model of Klebsiella pneumoniae (metagenomic species pangenome msp_0030): 24 reactions.
The model file names no subsystems; reactions are grouped by the subsystem or pathway that their identifiers have in BiGG, VMH, KEGG or MetaCyc, so a group may be only a fragment of its pathway.

1. Hexosaminidase, EC 3.2.1.52
   H2O + Chitobiose -> 2 N-Acetyl-D-glucosamine  (cytosol)

2. Protein-N(pai)-phosphohistidine:sugar N(pai)-phosphotransferase, EC 2.7.1.69
   H+ + N-Acetyl-D-glucosamine + Protein N-pros-phosphohistidine -> N-Acetyl-D-glucosamine 6-phosphate + Protein histidine  (cytosol)

3. N-Acetyl-D-glucosamine-6-phosphate amidohydrolase, EC 3.5.1.25
   H2O + N-Acetyl-D-glucosamine 6-phosphate -> Acetate + D-Glucosamine phosphate  (cytosol)

4. D-Glucosamine-6-phosphate ketol-isomerase(deaminating), EC 3.5.99.6
   H2O + D-Glucosamine phosphate <-> NH3 + D-fructose-6-phosphate  (cytosol)

5. D-Glucosamine 1-phosphate 1,6-phosphomutase, EC 5.4.2.10, 5.4.2.2
   D-Glucosamine1-phosphate <-> D-Glucosamine phosphate  (cytosol)

6. UDPglucose 4,6-hydro-lyase, EC 4.2.1.76
   UDP-glucose -> H2O + UDP-4-oxo-6-deoxy-D-glucose  (cytosol)

7. CTP:N-acylneuraminate cytidylyltransferase, EC 2.7.7.43
   CTP + Neu5Ac -> PPi + CMP-N-acetylneuraminate  (cytosol)

8. ATP:L-arabinose 1-phosphotransferase, EC 2.7.1.46
   ATP + L-Arabinose -> ADP + beta-L-Arabinose 1-phosphate  (cytosol)

9. ATP:D-galacturonate 1-phosphotransferase, EC 2.7.1.44
   ATP + D-Galacturonate -> ADP + D-Galacturonate 1-phosphate  (cytosol)

10. CDPglucose 4,6-hydro-lyase, EC 4.2.1.45
   CDP-glucose -> H2O + CDP-4-dehydro-6-deoxy-D-glucose  (cytosol)

11. CDP-4-dehydro-3,6-dideoxy-D-glucose:NAD+ 3-oxydoreductase, EC 1.17.1.1
   NADH + H+ + CDP-4-dehydro-6-deoxy-D-glucose -> H2O + NAD + CDP-4-dehydro-3,6-dideoxy-D-glucose  (cytosol)

12. rxn02974, EC 1.-.-.-, 1.1.1.342
   NADPH + H+ + CDP-4-dehydro-3,6-dideoxy-D-glucose -> NADP + CDPparatose  (cytosol)

13. CDP-4-dehydro-3,6-dideoxy-D-glucose:NADP+ 3-oxydoreductase, EC 1.17.1.1
   NADPH + H+ + CDP-4-dehydro-6-deoxy-D-glucose -> H2O + NADP + CDP-4-dehydro-3,6-dideoxy-D-glucose  (cytosol)

14. CTP:N-acylneuraminate cytidylyltransferase, EC 2.7.7.43
   CTP + NeuNGc -> PPi + CMP-NeuNGc  (cytosol)

15. UDP-2-acetamido-4-amino-2,4,6-trideoxyglucose:2-oxoglutarate, EC 2.6.1.34
   2-Oxoglutarate + UDP-2-acetamido-4-amino-2,4,6-trideoxyglucose -> L-Glutamate + UDP-2-acetamido-4-dehydro-2,6-dideoxyglucose  (cytosol)

16. Acetyl-CoA:D-glucosamine-1-phosphate N-acetyltransferase, EC 2.3.1.157, 2.3.1.4
   Acetyl-CoA + D-Glucosamine1-phosphate -> CoA + H+ + N-Acetyl-D-glucosamine1-phosphate  (cytosol)

17. UTP:N-acetyl-alpha-D-glucosamine-1-phosphate uridylyltransferase, EC 2.7.7.23
   UTP + N-Acetyl-D-glucosamine1-phosphate <-> PPi + UDP-N-acetylglucosamine  (cytosol)

18. UDP-N-acetyl-D-glucosamine 2-epimerase, EC 5.1.3.14
   UDP-N-acetylglucosamine <-> UDP-N-acetyl-D-mannosamine  (cytosol)

19. rxn01953, EC 3.1.4.-, 5.1.3.14
   H2O + UDP-N-acetyl-D-mannosamine -> UDP + N-Acetyl-D-mannosamine  (cytosol)

20. Phosphoenolpyruvate:UDP-N-acetyl-D-glucosamine, EC 2.5.1.7
   UDP-N-acetylglucosamine + Phosphoenolpyruvate <-> Phosphate + H+ + UDP-N-acetylglucosamine enolpyruvate  (cytosol)

21. UDP-N-acetylmuramate:NADP+ oxidoreductase, EC 1.1.1.158
   NADH + H+ + UDP-N-acetylglucosamine enolpyruvate -> NAD + UDP-MurNAc  (cytosol)

22. UDP-N-acetylmuramate:NADP+ oxidoreductase, EC 1.1.1.158
   NADPH + H+ + UDP-N-acetylglucosamine enolpyruvate -> NADP + UDP-MurNAc  (cytosol)

23. rxn04703, EC 1.1.1.-
   H2O + 2 NAD + UDP-N-acetyl-D-galactosamine -> 2 NADH + 3 H+ + UDP-N-acetyl-D-galactosaminuronic acid  (cytosol)

24. rxn07474, EC 2.6.1.-
   2-Oxoglutarate + UDP-L-Ara4N -> L-Glutamate + UDP-L-Ara4O  (cytosol)

Subsystem: Amino sugar and nucleotide sugar metabolism